Biosynthesis of nucleotide sugars - Alicyclobacillus acidocaldarius subsp. acidocaldarius Tc-4-1
KEGG pathway aad01250
Organism: Alicyclobacillus acidocaldarius subsp. acidocaldarius Tc-4-1 (Prokaryotes > Bacteria > Bacilli > Alicyclobacillus)
Projected from a reference pathway through KEGG orthologs, so not all of it need apply to this organism.
Class: Pathway map

## UDP-MurNAc biosynthesis, Fru-6P => UDP-MurNAc (module M00995, complete in this genome)
Step 1: D-Fructose 6-phosphate => D-Glucosamine 6-phosphate. L-Glutamine + D-Fructose 6-phosphate <=> L-Glutamate + D-Glucosamine 6-phosphate (R00768, EC 2.6.1.16). Catalysed by glutamine---fructose-6-phosphate transaminase (isomerizing): glmS (TC41_2997).
Step 2: D-Glucosamine 6-phosphate => alpha-D-Glucosamine 1-phosphate. alpha-D-Glucosamine 1-phosphate <=> D-Glucosamine 6-phosphate (R02060, EC 5.4.2.10). Catalysed by phosphoglucosamine mutase: glmM (TC41_2998).
Step 3: alpha-D-Glucosamine 1-phosphate => N-Acetyl-alpha-D-glucosamine 1-phosphate. Acetyl-CoA + alpha-D-Glucosamine 1-phosphate <=> CoA + N-Acetyl-alpha-D-glucosamine 1-phosphate (R05332, EC 2.3.1.157). Catalysed by bifunctional UDP-N-acetylglucosamine pyrophosphorylase / glucosamine-1-phosphate N-acetyltransferase: glmU (TC41_0245).
Step 4: N-Acetyl-alpha-D-glucosamine 1-phosphate => UDP-N-acetyl-alpha-D-glucosamine. UTP + N-Acetyl-alpha-D-glucosamine 1-phosphate <=> Diphosphate + UDP-N-acetyl-alpha-D-glucosamine (R00416, EC 2.7.7.23). Catalysed by bifunctional UDP-N-acetylglucosamine pyrophosphorylase / glucosamine-1-phosphate N-acetyltransferase: glmU.
Step 5: UDP-N-acetyl-alpha-D-glucosamine => UDP-N-acetyl-3-(1-carboxyvinyl)-D-glucosamine. Phosphoenolpyruvate + UDP-N-acetyl-alpha-D-glucosamine <=> UDP-N-acetyl-3-(1-carboxyvinyl)-D-glucosamine + Orthophosphate (R00660, EC 2.5.1.7). Catalysed by UDP-N-acetylglucosamine 1-carboxyvinyltransferase: TC41_1207, murA (TC41_3087).
Step 6: UDP-N-acetyl-3-(1-carboxyvinyl)-D-glucosamine => UDP-N-acetylmuramate. UDP-N-acetylmuramate + NAD+ <=> UDP-N-acetyl-3-(1-carboxyvinyl)-D-glucosamine + NADH + H+ (R03191, EC 1.3.1.98). Catalysed by UDP-N-acetylmuramate dehydrogenase: murB (TC41_1202). Alternatively: UDP-N-acetylmuramate + NADP+ <=> UDP-N-acetyl-3-(1-carboxyvinyl)-D-glucosamine + NADPH + H+ (R03192, EC 1.3.1.98). Catalysed by UDP-N-acetylmuramate dehydrogenase: murB.

## UDP-Glc biosynthesis, Glc => UDP-Glc (module M00549, complete in this genome)
Step 1: alpha-D-Glucose => alpha-D-Glucose 6-phosphate. ATP + alpha-D-Glucose <=> ADP + alpha-D-Glucose 6-phosphate (R01786, EC 2.7.1.2). Catalysed by glucokinase: glk (TC41_0106).
Step 2: alpha-D-Glucose 6-phosphate => D-Glucose 1-phosphate. D-Glucose 1-phosphate <=> alpha-D-Glucose 6-phosphate (R00959, EC 5.4.2.2). Catalysed by phosphoglucomutase: manB (TC41_2872).
Step 3: D-Glucose 1-phosphate => UDP-glucose. UTP + D-Glucose 1-phosphate <=> Diphosphate + UDP-glucose (R00289, EC 2.7.7.9). Catalysed by UTP--glucose-1-phosphate uridylyltransferase: galU (TC41_2193), TC41_2717.

## UDP-Gal biosynthesis, Gal => UDP-Gal (module M00554, complete in this genome)
Step 1: alpha-D-Galactose => alpha-D-Galactose 1-phosphate. ATP + alpha-D-Galactose <=> ADP + alpha-D-Galactose 1-phosphate (R01092, EC 2.7.1.6). Catalysed by galactokinase: galK (TC41_2606).
Step 2: alpha-D-Galactose 1-phosphate => UDP-alpha-D-galactose. UDP-glucose + alpha-D-Galactose 1-phosphate <=> D-Glucose 1-phosphate + UDP-alpha-D-galactose (R00955, EC 2.7.7.12). Catalysed by UDPglucose--hexose-1-phosphate uridylyltransferase: galT (TC41_2605).

## UDP-ManNAcA biosynthesis, UDP-GlcNAc => UDP-ManNAcA (module M01014, complete in this genome)
Step 1: UDP-N-acetyl-alpha-D-glucosamine <=> UDP-N-acetyl-D-mannosamine (R00420, EC 5.1.3.14). Catalysed by UDP-N-acetylglucosamine 2-epimerase (non-hydrolysing): wecB (TC41_3101).
Step 2: UDP-N-acetyl-D-mannosamine => UDP-N-acetyl-D-mannosaminouronate. UDP-N-acetyl-D-mannosamine + 2 NAD+ + H2O <=> UDP-N-acetyl-D-mannosaminouronate + 2 NADH + 2 H+ (R03317, EC 1.1.1.336). Catalysed by UDP-N-acetyl-D-mannosaminuronic acid dehydrogenase: wecC (TC41_0032).

## GDP-Man biosynthesis, Fru-6P => GDP-Man (module M01000, partly present)
Step 1: D-Fructose 6-phosphate <=> D-Mannose 6-phosphate. D-Mannose 6-phosphate <=> D-Fructose 6-phosphate (R00772, EC 5.3.1.8). Catalysed by mannose-6-phosphate isomerase: manA (TC41_2271).
Step 2: D-Mannose 6-phosphate => D-Mannose 1-phosphate. Reaction R01818. No gene is listed for this step.
Step 3: D-Mannose 1-phosphate => GDP-mannose. GTP + D-Mannose 1-phosphate <=> Diphosphate + GDP-mannose (R00885, EC 2.7.7.13). Catalysed by mannose-1-phosphate guanylyltransferase: manC (TC41_0469).

## Further reactions
* UDP-glucose <=> UDP-alpha-D-galactose (R00291, EC 5.1.3.2). Catalysed by UDP-glucose 4-epimerase: galE (TC41_1454).
* alpha-D-Glucose 6-phosphate <=> D-Fructose 6-phosphate (R13199, EC 5.3.1.9). Catalysed by glucose-6-phosphate isomerase: pgi (TC41_0105).
* UDP-glucose => UDP-6-sulfoquinovose. UDP-glucose + Sulfite <=> UDP-6-sulfoquinovose + H2O (R05775, EC 3.13.1.1). Catalysed by UDP-sulfoquinovose synthase: sqd1 (TC41_1261).
* D-Fructose => D-Fructose 6-phosphate. ATP + D-Fructose <=> ADP + D-Fructose 6-phosphate (R00760, EC 2.7.1.4). Catalysed by fructokinase: scrK (TC41_2360).

## Modules complete in this genome
* UDP-Glc biosynthesis, Glc => UDP-Glc (M00549)
* UDP-Gal biosynthesis, Gal => UDP-Gal (M00554)
* UDP-GlcNAc biosynthesis, prokaryotes, Fru-6P => UDP-GlcNAc (M00909)
* UDP-MurNAc biosynthesis, Fru-6P => UDP-MurNAc (M00995)
* UDP-ManNAcA biosynthesis, UDP-GlcNAc => UDP-ManNAcA (M01014)
